# De Novo Triacylglycerol Biosynthesis TG(20:0/i-22:0/i-19:0) (SMP0160064, PW161733)

Organism: Bos taurus
Category: Metabolite Pathway / Metabolic
Propagated by homology from SMP0034384

## Summary
A triglyceride (TG, triacylglycerol, TAG, or triacylglyceride) is an ester derived from glycerol and three fatty acids. Triglycerides are the main constituents of body fat in humans and other animals, as well as vegetable fat. They are also present in the blood to enable the bidirectional transference of adipose fat and blood glucose from the liver, and are a major component of human skin oils. (Wikipedia) De novo biosynthesis of triglycerides is also known as the phosphatidic acid pathway, and it is mainly associated with the liver and adipose tissue. All membrane-localized enzymes are coloured dark green in the image. First, dihydroxyacetone phosphate (or glycerone phosphate) from glycolysis is used by the cytosolic enzyme glycerol-3-phosphate dehydrogenase [NAD(+)] to synthesize sn-glycerol 3-phosphate. Second, the mitochondrial outer membrane enzyme glycerol-3-phosphate acyltransferase esterifies an acyl-group to the sn-1 position of sn-glycerol 3-phosphate to form 1-acyl-sn-glycerol 3-phosphate (lysophosphatidic acid or LPA). The next three steps are localized to the endoplasmic reticulum membrane. The enzyme 1-acyl-sn-glycerol-3-phosphate acyltransferase converts LPA into phosphatidic acid (1,2-diacyl-sn-glycerol 3-phosphate) by esterifying an acyl-group to the sn-2 position of the glycerol backbone. Next, magnesium-dependent phosphatidate phosphatase catalyzes the conversion of phosphatidic acid into diacylglycerol. Last, the enzyme diacylglycerol O-acyltransferase synthesizes triacylglycerol from diacylglycerol and a fatty acyl-CoA.

## Reactions among these elements
1. Dihydroxyacetone phosphate + NADH => Glycerol 3-phosphate + NAD; enzyme: Glycerol-3-phosphate dehydrogenase [NAD(+)], cytoplasmic (GPD1)
2. Eicosanoyl-CoA + Glycerol 3-phosphate => Coenzyme A + LysoPA(20:0/0:0); enzyme: Glycerol-3-phosphate acyltransferase (GNPAT)
3. LysoPA(20:0/0:0) + Isodocosanoyl-CoA => Coenzyme A + PA(20:0/i-22:0); enzyme: 1-Acyl-sn-glycerol-3-phosphate acyltransferase (AGPAT1)
4. PA(20:0/i-22:0) + Water => DG(20:0/i-22:0/0:0) + Phosphate; enzyme: Phosphatidate phosphatase
5. DG(20:0/i-22:0/0:0) + Isononadecanoyl-CoA => TG(20:0/i-22:0/i-19:0) + Coenzyme A; enzyme: Diacylglycerol O-acyltransferase

## Proteins
Glycerol-3-phosphate dehydrogenase [NAD(+)], cytoplasmic (GPD1, Q5EA88)

## Metabolites
Coenzyme A; DG(20:0/i-22:0/0:0); Dihydroxyacetone phosphate; Eicosanoyl-CoA; Glycerol 3-phosphate; Hydrogen Ion; Isodocosanoyl-CoA; Isononadecanoyl-CoA; LysoPA(20:0/0:0); NAD; NADH; PA(20:0/i-22:0); Phosphate; TG(20:0/i-22:0/i-19:0); Water

## References
PMID 16305752, PMID 16276094, PMID 11860120, PMID 19393038, PMID 11827942, PMID 12077321